AGORA 1.03 Afipia birgiae 34632: Pyrimidine catabolism
Organism: Afipia birgiae 34632
15 reactions and 11 genes.

1. Cytosine Deaminase, EC 3.5.4.1
   cytosine + H2O + H+ → Ammonium + uracil  (cytosol)
   Genes: g.25402.CDS.979 or g.25402.CDS.4881

2. Pyrimidine-Nucleoside Phosphorylase (Uracil), EC 2.4.2.2, 2.4.2.3
   phosphate + Uridine ⇌ alpha-D-Ribose 1-phosphate + uracil  (cytosol)
   Genes: g.25402.CDS.2934

3. Deoxycytidine Deaminase, EC 3.5.4.5
   Deoxycytidine + H2O + H+ → Deoxyuridine + Ammonium  (cytosol)
   Genes: g.25402.CDS.4434

4. Dihydropyrimidinase (5, 6-Dihydrouracil), EC 3.5.2.2
   5,6-dihydrouracil + H2O → N-carbamoyl-beta-alaninate + H+  (cytosol)
   Genes: g.25402.CDS.1194

5. B-Ureidopropionase, EC 3.5.1.6
   N-carbamoyl-beta-alaninate + H2O + 2 H+ → beta-alanine + CO2 + Ammonium  (cytosol)
   Genes: g.25402.CDS.2904

6. Dihydropyrimidinase (Dihydrothymine), EC 3.5.2.2
   5,6-dihydrothymine + H2O → 3-Ureidoisobutyrate + H+  (cytosol)
   Genes: g.25402.CDS.1194

7. Beta-Ureidopropionase (D-3-Amino-Isobutanoate Forming)
   3-Ureidoisobutyrate + H2O + 2 H+ → D-3-Amino-isobutanoate + CO2 + Ammonium  (cytosol)
   Genes: g.25402.CDS.2904

8. DUTP Diphosphatase, EC 3.6.1.-, 3.6.1.23, 3.6.1.9
   dUTP + H2O → dUMP + H+ + Diphosphate  (cytosol)
   Genes: g.25402.CDS.4469 or (g.25402.CDS.2463 or g.25402.CDS.4149)

9. 5-Nucleotidase (dUMP), EC 3.1.3.5, 3.1.3.89
   dUMP + H2O → Deoxyuridine + phosphate  (cytosol)
   Genes: g.25402.CDS.1488

10. 5-Methylcytosine aminohydrolase
   5-Methylcytosine + H2O + H+ → Ammonium + Thymine  (cytosol)
   Genes: g.25402.CDS.4881 or g.25402.CDS.979

11. 5-Nucleotidase (CMP), EC 3.1.3.5, 3.1.3.91
   CMP + H2O → Cytidine + phosphate  (cytosol)

12. Cytidine Deaminase, EC 3.5.4.5
   Cytidine + H2O + H+ → Ammonium + Uridine  (cytosol)
   Genes: g.25402.CDS.4434

13. 5-Nucleotidase (dTMP), EC 3.1.3.35, 3.1.3.5, 3.1.3.89
   dTMP + H2O → phosphate + Thymidine  (cytosol)

14. P1,P4-Bis(5-nucleosyl)-tetraphosphate nucleotidohydrolase
   H2O + P1,P4-Bis(5-uridyl) tetraphosphate; UppppU ⇌ 2 H+ + UMP + UTP  (cytosol)
   Genes: g.25402.CDS.1775

15. 5-Nucleotidase (UMP), EC 3.1.3.5
   H2O + UMP → phosphate + Uridine  (cytosol)

Genes: g.25402.CDS.2904, g.25402.CDS.979, g.25402.CDS.4881, g.25402.CDS.4434, g.25402.CDS.1194, g.25402.CDS.4469, g.25402.CDS.2463, g.25402.CDS.4149, g.25402.CDS.1488, g.25402.CDS.2934, g.25402.CDS.1775